De Novo Triacylglycerol Biosynthesis TG(i-22:0/i-12:0/i-12:0) (SMP0104317, PW105357)

Organism: Mus musculus
Category: Metabolite Pathway / Metabolic
Propagated by homology from SMP0042119

Description
A triglyceride (TG, triacylglycerol, TAG, or triacylglyceride) is an ester derived from glycerol and three fatty acids. Triglycerides are the main constituents of body fat in humans and other animals, as well as vegetable fat. They are also present in the blood to enable the bidirectional transference of adipose fat and blood glucose from the liver, and are a major component of human skin oils (Wikipedia). De novo biosynthesis of triglycerides is also known as the phosphatidic acid pathway, and it is mainly associated with the liver and adipose tissue. All membrane-localized enzymes are coloured dark green in the image. First, dihydroxyacetone phosphate (or glycerone phosphate) from glycolysis is used by the cytosolic enzyme glycerol-3-phosphate dehydrogenase [NAD(+)] to synthesize sn-glycerol 3-phosphate. Second, the mitochondrial outer membrane enzyme glycerol-3-phosphate acyltransferase esterifies an acyl-group to the sn-1 position of sn-glycerol 3-phosphate to form 1-acyl-sn-glycerol 3-phosphate (lysophosphatidic acid or LPA). The next three steps are localized to the endoplasmic reticulum membrane. The enzyme 1-acyl-sn-glycerol-3-phosphate acyltransferase converts LPA into phosphatidic acid (1,2-diacyl-sn-glycerol 3-phosphate) by esterifying an acyl-group to the sn-2 position of the glycerol backbone. Next, magnesium-dependent phosphatidate phosphatase catalyzes the conversion of phosphatidic acid into diacylglycerol. Last, the enzyme diacylglycerol O-acyltransferase synthesizes triacylglycerol from diacylglycerol and a fatty acyl-CoA.

Steps
1. NADH + Dihydroxyacetone phosphate + Hydrogen Ion => NAD + Glycerol 3-phosphate; catalyst: Glycerol-3-phosphate dehydrogenase [NAD(+)], cytoplasmic (Gpd1)
2. Isodocosanoyl-CoA + Glycerol 3-phosphate => Coenzyme A + LPA(i-22:0/0:0); catalyst: Glycerol-3-phosphate acyltransferase 1, mitochondrial (Gpam)
3. Transport: LPA(i-22:0/0:0) [Mitochondrial Outer Membrane] => LPA(i-22:0/0:0) [Endoplasmic Reticulum Membrane]
4. LPA(i-22:0/0:0) + Isododecanoyl-CoA => Coenzyme A + PA(i-22:0/i-12:0); catalyst: 1-acyl-sn-glycerol-3-phosphate acyltransferase beta (Agpat2)
5. Water + PA(i-22:0/i-12:0) => DG(i-22:0/i-12:0/0:0) + Phosphate; catalyst: Phosphatidate phosphatase LPIN1 (Lpin1)
6. DG(i-22:0/i-12:0/0:0) + Isododecanoyl-CoA => Coenzyme A + TG(i-22:0/i-12:0/i-12:0); catalyst: Diacylglycerol O-acyltransferase 1 (Dgat1)

Linked pathways
Glycolysis via Dihydroxyacetone phosphate

Proteins
Diacylglycerol O-acyltransferase 1 (Dgat1, Q9Z2A7); Glycerol-3-phosphate acyltransferase 1, mitochondrial (Gpam, Q61586); Phosphatidate phosphatase LPIN1 (Lpin1, Q91ZP3); 1-acyl-sn-glycerol-3-phosphate acyltransferase beta (Agpat2, Q8K3K7); Glycerol-3-phosphate dehydrogenase [NAD(+)], cytoplasmic (Gpd1, P13707)

Metabolites
Coenzyme A; DG(i-22:0/i-12:0/0:0); Dihydroxyacetone phosphate; Glycerol 3-phosphate; Hydrogen Ion; Isodocosanoyl-CoA; Isododecanoyl-CoA; LPA(i-22:0/0:0); NAD; NADH; PA(i-22:0/i-12:0); Phosphate; TG(i-22:0/i-12:0/i-12:0); Water

References
PMID 8944226, PMID 3027100, PMID 3755721, PMID 3015943, PMID 11792863, PMID 11138012, PMID 16141072